A KEGG organism pathway
Organism: Mycoplasmopsis fermentans JER (Prokaryotes > Bacteria > Mycoplasmatota > Mycoplasmopsis)
The steps and any description are KEGG's general ones. This genome's genes are matched to them by orthology.

[Genes]
- atpA (MFE_02160): ATP synthase alpha chain [K02111; EC 7.1.2.2, 7.2.2.1]
- atpD (MFE_02180): ATP synthase beta chain [K02112; EC 7.1.2.2, 7.2.2.1]
- atpG (MFE_02170): ATP synthase gamma chain [K02115]
- atpH (MFE_02150): ATP synthase delta chain [K02113]
- atpC (MFE_02190): ATP synthase epsilon chain [K02114]
- atpB (MFE_02120): ATP synthase A chain [K02108]
- atpF (MFE_02140): ATP synthase B chain [K02109]
- atpE (MFE_02130): ATP synthase C chain [K02110]
- ppa (MFE_08510): inorganic diphosphatase [K01507; EC 3.6.1.1]

Name of this pathway: Oxidative phosphorylation - Mycoplasmopsis fermentans JER
KEGG pathway mfr00190
Class: Metabolism > Energy metabolism

[Modules complete in this genome]
- F-type ATPase, prokaryotes and chloroplasts (M00157)
